# Peroxisome - Streptococcus pneumoniae Taiwan19F-14 (serotype 19F)
KEGG pathway snt04146
Organism: Streptococcus pneumoniae Taiwan19F-14 (serotype 19F) (Prokaryotes > Bacteria > Bacilli > Streptococcus)
The steps and any description are KEGG's general ones. This genome's genes are matched to them by orthology.
Class: Cellular Processes > Transport and catabolism

Peroxisomes are essential organelles that play a key role in redox signalling and lipid homeostasis. They contribute to many crucial metabolic processes such as fatty acid oxidation, biosynthesis of ether lipids and free radical detoxification. The biogenesis of peroxisomes starts with the early peroxins PEX3, PEX16 and PEX19 and proceeds via several steps. The import of membrane proteins into peroxisomes needs PEX19 for recognition, targeting and insertion via docking at PEX3. Matrix proteins in the cytosol are recognized by peroxisomal targeting signals (PTS) and transported to the docking complex at the peroxisomal membrane. Peroxisomes' deficiencies lead to severe and often fatal inherited peroxisomal disorders (PD). PDs are usually classified in two groups. The first group is disorders of peroxisome biogenesis which include Zellweger syndrome, and the second group is single peroxisomal enzyme deficiencies.

## Genes
mvk (SPT_0426): mevalonate kinase [K00869; EC 2.7.1.36]
SPT_0779: superoxide dismutase [Mn] (General stress protein 24)(GSP24) [K04564; EC 1.15.1.1]
